nitrate assimilation in Arabidopsis thaliana
Subsystem of Arabidopsis_Metabolism (HAHerrmann/CBM_Matlab), a genome-scale metabolic model of Arabidopsis thaliana. It holds 3 reactions and 4 genes.

reaction | equation | compartment | EC | gene rule | PMID
NO3 reductase | Nitrate + Nicotinamide adenine dinucleotide - reduced -> Nitrite + Nicotinamide adenine dinucleotide + H2O, water | cytosol | 1.7.1.1 | 2*(NIA1 [AT1G77760] or NIA2 [AT1G37130]) | -
NO3 reductase | Nitrate + Nicotinamide adenine dinucleotide phosphate - reduced <-> H2O, water + Nitrite + Nicotinamide adenine dinucleotide phosphate | cytosol | 1.7.1.3 | 2*(NIA1 [AT1G77760] or NIA2 [AT1G37130]) | -
Fd-NO2 reductase | 6 Reduced ferredoxin + Nitrite + 8 H+, proton -> Ammonia + 2 H2O, water + 6 Oxidized ferredoxin | chloroplast | 1.7.7.1 | NIR1 [AT2G15620] | -